Lactobacillus delbrueckii subsp. lactis strain KCTC 3035 (Tjmoutinho/Lactobacillus): Glutathione metabolism
Organism: Lactobacillus delbrueckii subsp. lactis
3 reactions and 3 genes.
The model file names no subsystems; reactions are grouped by the subsystem or pathway that their identifiers have in BiGG, VMH, KEGG or MetaCyc, so a group may be only a fragment of its pathway.

1. L-cysteinylglycine dipeptidase (rxn00650_c), EC 3.4.11.1, 3.4.11.2, 3.4.11.23
   H2O + Cys-Gly <-> Glycine + L-Cysteine  (cytosol)
   Genes: 29397_._16_._peg_._1078 or 29397_._16_._peg_._316

2. glutathione gamma-glutamylaminopeptidase (rxn00350_c), EC 2.3.2.2, 3.4.19.13
   L-Glutamate + Cys-Gly -> H2O + GSH  (cytosol)

3. Thiosulfate:thiol sulfurtransferase (rxn06060_c), EC 2.8.1.3
   2 GSH + H2S2O3 <-> H+ + Sulfite + Oxidized glutathione + H2S  (cytosol)
   Genes: 29397_._16_._peg_._895